One subsystem of EMBL GEMs Prevotella dentasini JCM 15908, a genome-scale metabolic model of Prevotella dentasini JCM 15908: 9 reactions and 9 genes.
The model file names no subsystems; reactions are grouped by the subsystem or pathway that their identifiers have in BiGG, VMH, KEGG or MetaCyc, so a group may be only a fragment of its pathway.

reaction | equation | compartment | EC | gene rule | PMID
Calcium transport via ABC system | ATP [cytosol] + H2O [cytosol] + Calcium [extracellular space] → ADP [cytosol] + Calcium [cytosol] + H+ [cytosol] + Phosphate [cytosol] | several | 3.6.3.8 | WP_084607798.1 or WP_084607799.1 | -
Formate Dehydrogenase (menaquinone-8) (periplasm) | 2 H+ [cytosol] + Menaquinone 8 [cytosol] + Formate [periplasm] → Menaquinol 8 [cytosol] + CO2 [periplasm] + H+ [periplasm] | several | - | - | -
NADH dehydrogenase (ubiquinone-8 ) | H+ + NADH + Ubiquinone-8 → NAD+ + Ubiquinol-8 | cytosol | - | WP_025003227.1 | -
NADPH Quinone Reductase (Ubiquinone-8) | H+ + NADPH + Ubiquinone-8 → NADP+ + Ubiquinol-8 | cytosol | - | WP_084607829.1 | -
NADPH Quinone Reductase (Menaquinone-8) | H+ + Menaquinone 8 + NADPH → Menaquinol 8 + NADP+ | cytosol | - | WP_084607829.1 | -
Thioredoxin reductase (NADPH) | H+ + NADPH + Oxidized thioredoxin → NADP+ + Reduced thioredoxin | cytosol | 1.8.1.9 | WP_025002360.1 or WP_025002670.1 or WP_025003345.1 or (WP_025002050.1 and WP_025003345.1) or (WP_025002669.1 and WP_025003345.1) | -
NADPH Quinone Reductase (2-Demethylmenaquinone-8) | 2-Demethylmenaquinone 8 + H+ + NADPH → 2-Demethylmenaquinol 8 + NADP+ | cytosol | - | WP_084607829.1 | -
Trimethylamine N-oxide reductase (demethylmenaquinol 8) | 2-Demethylmenaquinol 8 [cytosol] + H+ [extracellular space] + Trimethylamine N-oxide [extracellular space] → 2-Demethylmenaquinone 8 [cytosol] + H2O [extracellular space] + Trimethylamine [extracellular space] | several | - | - | -
Thiosulfate Dehydrogenase Demethylmenaquinol 8  periplasm | 2-Demethylmenaquinol 8 [cytosol] + 2 H+ [periplasm] + Thiosulfate [periplasm] → 2-Demethylmenaquinone 8 [cytosol] + 2 H+ [cytosol] + Hydrogen sulfide [periplasm] + Sulfite [periplasm] | several | - | - | -

Genes: WP_084607798.1, WP_084607799.1, WP_025003227.1, WP_084607829.1, WP_025002360.1, WP_025002670.1, WP_025003345.1, WP_025002050.1, WP_025002669.1

Subsystem: Oxidative Phosphorylation